Cardiolipin Biosynthesis CL(i-12:0/i-24:0/a-21:0/a-15:0)[rac] (PW566964)

Organism: Mus musculus
Category: Metabolic
Propagated by homology from PW519771

Summary
Cardiolipin (CL) is an important component of the inner mitochondrial membrane where it constitutes about 20% of the total lipid composition. It is essential for the optimal function of numerous enzymes that are involved in mitochondrial energy metabolism (Wikipedia). Cardiolipin biosynthesis occurs mainly in the mitochondria, but there also exists an alternative synthesis route for CDP-diacylglycerol that takes place in the endoplasmic reticulum. This second route may supplement this pathway. All membrane-localized enzymes are coloured dark green in the image. First, dihydroxyacetone phosphate (or glycerone phosphate) from glycolysis is used by the cytosolic enzyme glycerol-3-phosphate dehydrogenase [NAD(+)] to synthesize sn-glycerol 3-phosphate. Second, the mitochondrial outer membrane enzyme glycerol-3-phosphate acyltransferase esterifies an acyl-group to the sn-1 position of sn-glycerol 3-phosphate to form 1-acyl-sn-glycerol 3-phosphate (lysophosphatidic acid or LPA). Third, the enzyme 1-acyl-sn-glycerol-3-phosphate acyltransferase converts LPA into phosphatidic acid (PA or 1,2-diacyl-sn-glycerol 3-phosphate) by esterifying an acyl-group to the sn-2 position of the glycerol backbone. PA is then transferred to the inner mitochondrial membrane to continue cardiolipin synthesis. Fourth, magnesium-dependent phosphatidate cytidylyltransferase catalyzes the conversion of PA into CDP-diacylglycerol. Fifth, CDP-diacylglycerol--glycerol-3-phosphate 3-phosphatidyltransferase synthesizes phosphatidylglycerophosphate (PGP). Sixth, phosphatidylglycerophosphatase and protein-tyrosine phosphatase dephosphorylates PGP to form phosphatidylglycerol (PG). Last, cardiolipin synthase catalyzes the synthesis of cardiolipin by transferring a phosphatidyl group from a second CDP-diacylglycerol to PG. It requires a divalent metal cation cofactor.

Proteins
Glycerol-3-phosphate dehydrogenase [NAD(+)], cytoplasmic (Gpd1, P13707); Glycerol-3-phosphate dehydrogenase [NAD(+)], cytoplasmic (Gpd1, Q5DTS5); 1-Acyl-sn-glycerol-3-phosphate acyltransferase epsilon (Agpat5, Q9D1E8); 1-acyl-sn-glycerol-3-phosphate acyltransferase epsilon (Agpat5, Q8CGN6); Phosphatidate cytidylyltransferase 2 (Cds2, Q99L43); Phosphatidate cytidylyltransferase 2 (Cds2, Q6NSU1); CDP-diacylglycerol--glycerol-3-phosphate 3-phosphatidyltransferase, mitochondrial (Pgs1, Q8BHF7); CDP-diacylglycerol--glycerol-3-phosphate 3-phosphatidyltransferase, mitochondrial (Pgs1, Q8R4R7); Phosphatidylglycerophosphatase and protein-tyrosine phosphatase 1 (Ptpmt1, Q66GT5); Phosphatidylglycerophosphatase and protein-tyrosine phosphatase 1 (Ptpmt1, Q9D622); Glycerol-3-phosphate acyltransferase; Cardiolipin synthase

Genes in the diagram
Gpam, Crls1

Metabolites
CDP-DG(a-21:0/a-15:0); CDP-DG(i-12:0/i-24:0); Coenzyme A; Cytidine monophosphate; Cytidine triphosphate; Dihydroxyacetone phosphate; Glycerol 3-phosphate; Hydrogen Ion; Isododecanoyl-CoA; Isotetracosanoyl-CoA; LysoPA(i-12:0/0:0); NAD; NADH; PA(i-12:0/i-24:0); PG(16:0/16:0); PGP(i-12:0/i-24:0); Phosphate; Pyrophosphate; Water

Reactions among these elements
1. Dihydroxyacetone phosphate + NADH => Glycerol 3-phosphate + NAD; catalyst: Glycerol-3-phosphate dehydrogenase [NAD(+)], cytoplasmic (Gpd1)
2. Isododecanoyl-CoA + Glycerol 3-phosphate => Coenzyme A + LysoPA(i-12:0/0:0); catalyst: Glycerol-3-phosphate acyltransferase
3. LysoPA(i-12:0/0:0) + Isotetracosanoyl-CoA => PA(i-12:0/i-24:0) + Coenzyme A; catalyst: 1-Acyl-sn-glycerol-3-phosphate acyltransferase epsilon
4. Cytidine triphosphate + PA(i-12:0/i-24:0) => Pyrophosphate + CDP-DG(i-12:0/i-24:0); catalyst: Phosphatidate cytidylyltransferase 2
5. CDP-DG(i-12:0/i-24:0) + Glycerol 3-phosphate => PGP(i-12:0/i-24:0) + Cytidine monophosphate; catalyst: CDP-diacylglycerol--glycerol-3-phosphate 3-phosphatidyltransferase, mitochondrial